One subsystem of Lreu_ca_gp (Lactobacillus_reuteri_MM41A_GEM), a genome-scale metabolic model of Limosilactobacillus reuteri: 40 reactions and 22 genes.
The model file names no subsystems; reactions are grouped by the subsystem or pathway that their identifiers have in BiGG, VMH, KEGG or MetaCyc, so a group may be only a fragment of its pathway.

- Acetaldehyde [extracellular space] ⇌ Acetaldehyde [cytosol]. Acetaldehyde reversible transport, encoded by unknown gene.
- 2-Oxoglutarate [cytosol] + L-Malate [extracellular space] ⇌ L-Malate [cytosol] + 2-Oxoglutarate [extracellular space]. Alpha ketoglutaratemalate transporter, encoded by G_MBLCLPDI_01687.
- L-Arginine [extracellular space] + H+ [extracellular space] → L-Arginine [cytosol] + H+ [cytosol]. L arganine reversible transport via proton symport, encoded by G_MBLCLPDI_01796.
- L-Arginine [extracellular space] ⇌ L-Arginine [cytosol]. ARGtiDF, encoded by G_MBLCLPDI_00081.
- Butyrate (n-C4:0) [extracellular space] + H+ [extracellular space] ⇌ Butyrate (n-C4:0) [cytosol] + H+ [cytosol]. Butyrate transport via proton symport, reversible, no gene assigned.
- Choline [extracellular space] + H+ [extracellular space] ⇌ Choline [cytosol] + H+ [cytosol]. Choline transport via proton symport, no gene assigned.
- CO2 [extracellular space] ⇌ CO2 [cytosol]. CO2 transporter via diffusion, encoded by unknown gene.
- Cytidine [extracellular space] + Sodium [extracellular space] → Cytidine [cytosol] + Sodium [cytosol]. Cytidine transport in via sodium symport, encoded by G_MBLCLPDI_00107.
- Deoxycytidine [extracellular space] + H+ [extracellular space] → Deoxycytidine [cytosol] + H+ [cytosol]. Deoxycytidine transport in via proton symport, no gene assigned.
- ATP [cytosol] + H2O [cytosol] + Deoxyribose [extracellular space] → ADP [cytosol] + H+ [cytosol] + Phosphate [cytosol] + Deoxyribose [cytosol]. Deoxyribose transport via ABC system, encoded by G_MBLCLPDI_01423.
- Ethanolamine [extracellular space] ⇌ Ethanolamine [cytosol]. Ethanolamine transport via diffusion  extracellular, no gene assigned.
- Glycolate [extracellular space] + H+ [extracellular space] ⇌ Glycolate [cytosol] + H+ [cytosol]. Glycolate transport via proton symport, reversible, no gene assigned.
- Glycerol [cytosol] ⇌ Glycerol [extracellular space]. Glycerol transport via channel, encoded by G_MBLCLPDI_01908.
- Glycine [extracellular space] + H+ [extracellular space] ⇌ Glycine [cytosol] + H+ [cytosol]. Glycine reversible transport via proton symport, encoded by G_MBLCLPDI_01047 or G_MBLCLPDI_01438.
- Guanine [extracellular space] + H+ [extracellular space] → Guanine [cytosol] + H+ [cytosol]. Guanine reversible transport via proton symport, encoded by G_MBLCLPDI_00549.
- H2O [extracellular space] ⇌ H2O [cytosol]. H2O transport via diffusion, encoded by unknown gene.
- Hydrogen sulfide [extracellular space] ⇌ Hydrogen sulfide [cytosol]. H2St, encoded by unknown gene.
- H+ [extracellular space] + Hypoxanthine [extracellular space] → H+ [cytosol] + Hypoxanthine [cytosol]. Hypoxanthine reversible transport via proton symport, encoded by G_MBLCLPDI_00549.
- H+ [extracellular space] + Potassium [extracellular space] → H+ [cytosol] + Potassium [cytosol]. Potassium reversible transport  via proton symport, encoded by G_MBLCLPDI_01715 or G_MBLCLPDI_01716.
- H+ [extracellular space] + Lactose [extracellular space] ⇌ H+ [cytosol] + Lactose [cytosol]. Lactose transport via proton symport, no gene assigned.
- H+ [extracellular space] + L-Lactate [extracellular space] ⇌ H+ [cytosol] + L-Lactate [cytosol]. L lactate reversible transport via proton symport, no gene assigned.
- H+ [extracellular space] + L-Lysine [extracellular space] → H+ [cytosol] + L-Lysine [cytosol]. L lysine reversible transport via proton symport, encoded by G_MBLCLPDI_01657.
- L-Lysine [extracellular space] ⇌ L-Lysine [cytosol]. LYStiDF, encoded by G_MBLCLPDI_00081.
- ATP [cytosol] + H2O [cytosol] + Maltopentaose [extracellular space] → ADP [cytosol] + H+ [cytosol] + Maltopentaose [cytosol] + Phosphate [cytosol]. Maltopentaose transport via ABC system, encoded by G_MBLCLPDI_01568.
- ATP [cytosol] + H2O [cytosol] + Maltotetraose [extracellular space] → ADP [cytosol] + H+ [cytosol] + Maltotetraose [cytosol] + Phosphate [cytosol]. Maltotetraose transport via ABC system (EC 3.6.3), encoded by G_MBLCLPDI_01568.
- H+ [extracellular space] + Melibiose [extracellular space] → H+ [cytosol] + Melibiose [cytosol]. Melibiose transport in via symport, encoded by G_MBLCLPDI_01924.
- Sodium [cytosol] + H+ [extracellular space] → H+ [cytosol] + Sodium [extracellular space]. Sodium proton antiporter  HNA is 11, encoded by G_MBLCLPDI_00478 or G_MBLCLPDI_01194 or G_MBLCLPDI_01989.
- 2 Sodium [cytosol] + 3 H+ [extracellular space] → 3 H+ [cytosol] + 2 Sodium [extracellular space]. Sodium proton antiporter (H:NA is 1.5), encoded by G_MBLCLPDI_01821.
- Nicotinamide [extracellular space] → Nicotinamide [cytosol]. Nicotinamide acid uptake, no gene assigned.
- Ammonium [extracellular space] ⇌ Ammonium [cytosol]. Ammonia reversible transport, encoded by G_MBLCLPDI_01562 or unknown gene.
- O2 [extracellular space] ⇌ O2 [cytosol]. O2 transport  diffusion, encoded by unknown gene.
- Sodium [extracellular space] + (R)-Pantothenate [extracellular space] ⇌ Sodium [cytosol] + (R)-Pantothenate [cytosol]. Pantothenate sodium symporter, no gene assigned.
- Spermidine [cytosol] + H+ [extracellular space] → H+ [cytosol] + Spermidine [extracellular space]. Spermidine transport out via proton antiport, encoded by G_MBLCLPDI_00211.
- H+ [extracellular space] + Succinate [extracellular space] ⇌ H+ [cytosol] + Succinate [cytosol]. Succinate transport via proton symport, no gene assigned.
- Sodium [extracellular space] + Thymidine [extracellular space] → Sodium [cytosol] + Thymidine [cytosol]. Thymidine transport in via sodium symport, encoded by G_MBLCLPDI_00107.
- Sodium [extracellular space] + Uridine [extracellular space] → Sodium [cytosol] + Uridine [cytosol]. Uridine transport in via sodium symport, encoded by G_MBLCLPDI_00107.
- Xanthine [extracellular space] ⇌ Xanthine [cytosol]. Xanthine reversible transport, encoded by G_MBLCLPDI_01988.
- H+ [extracellular space] + Xanthosine [extracellular space] ⇌ H+ [cytosol] + Xanthosine [cytosol]. Xanthosine transport in via proton symport, no gene assigned.
- Ornithine [extracellular space] ⇌ Ornithine [cytosol]. Ornithine transport via diffusion, encoded by G_MBLCLPDI_00081.
- Ornithine [cytosol] + Putrescine [extracellular space] ⇌ Putrescine [cytosol] + Ornithine [extracellular space]. Putrescine/ornithine antiporter, encoded by G_MBLCLPDI_00416.

Subsystem: Transport, extracellular